Pentose phosphate pathway in Bacteroides thetaiotaomicron
Subsystem of 818.0 (lanl/friendlyNets), a genome-scale metabolic model of Bacteroides thetaiotaomicron. It holds 13 reactions and 18 genes.
The model file names no subsystems; reactions are grouped by the subsystem or pathway that their identifiers have in BiGG, VMH, KEGG or MetaCyc, so a group may be only a fragment of its pathway.

reaction | equation | compartment | EC | gene rule | PMID
ATP:D-ribose 5-phosphotransferase | ATP + D-Ribose -> ADP + H+ + ribose-5-phosphate | cytosol | 2.7.1.15 | rbsK [WP_008761960.1] or FE838_RS03520 [WP_011108486.1] or rbsK [WP_011108490.1] | -
D-ribose-5-phosphate aldose-ketose-isomerase | ribose-5-phosphate <-> D-Ribulose5-phosphate | cytosol | 5.3.1.6 | rpiB [WP_008766127.1] or rpiA [WP_008761124.1] | -
D-Ribulose-5-phosphate 3-epimerase | D-Ribulose5-phosphate <-> D-Xylulose5-phosphate | cytosol | 5.1.3.1 | WP_022470924.1 | -
Sedoheptulose-7-phosphate:D-glyceraldehyde-3-phosphate glycolaldehyde transferase | Glyceraldehyde3-phosphate + Sedoheptulose7-phosphate <-> ribose-5-phosphate + D-Xylulose5-phosphate | cytosol | 2.2.1.1 | WP_016267471.1 or FE838_RS15165 [WP_008766126.1] or WP_048698361.1 or WP_055230250.1 | -
ATP:D-ribose-5-phosphate diphosphotransferase | ATP + ribose-5-phosphate <-> AMP + H+ + PRPP | cytosol | 2.7.6.1 | FE838_RS17210 [WP_008761422.1] | -
D-Ribose 1,5-phosphomutase | Ribose 1-phosphate <-> ribose-5-phosphate | cytosol | 5.4.2.2, 5.4.2.7 | FE838_RS21275 [WP_008767964.1] | -
ATP:2-dehydro-3-deoxy-D-gluconate 6-phosphotransferase | ATP + 2-keto-3-deoxygluconate -> ADP + H+ + 2-Keto-3-deoxy-6-phosphogluconate | cytosol | 2.7.1.178, 2.7.1.45 | FE838_RS15870 [WP_008763049.1] | -
2-dehydro-3-deoxy-D-gluconate-6-phosphate D-glyceraldehyde-3-phosphate-lyase | 2-Keto-3-deoxy-6-phosphogluconate <-> Pyruvate + Glyceraldehyde3-phosphate | cytosol | 4.1.2.-, 4.1.2.14 | FE838_RS15875 [WP_008763050.1] | -
sedoheptulose-7-phosphate:D-glyceraldehyde-3-phosphate glyceronetransferase | Sedoheptulose7-phosphate + Glyceraldehyde3-phosphate <-> D-fructose-6-phosphate + D-Erythrose4-phosphate | cytosol | 2.2.1.2 | fsa [WP_011107927.1] | -
2-deoxy-D-ribose-5-phosphate acetaldehyde-lyase (D-glyceraldehyde-3-phosphate-forming) | deoxyribose-5-phosphate <-> Acetaldehyde + Glyceraldehyde3-phosphate | cytosol | 4.1.2.4 | WP_008760091.1 or WP_048697580.1 | -
6-Phospho-D-glucono-1,5-lactone lactonohydrolase | 6-phospho-D-glucono-1-5-lactone + H2O -> H+ + 6-Phospho-D-gluconate | cytosol | 3.1.1.31 | pgl [WP_048696912.1] | -
6-Phospho-D-gluconate:NADP+ 2-oxidoreductase (decarboxylating) | NADP + 6-Phospho-D-gluconate -> NADPH + CO2 + D-Ribulose5-phosphate | cytosol | 1.1.1.351, 1.1.1.44 | WP_008763418.1 | -
Deoxyribokinase | ADP + H+ + deoxyribose-5-phosphate <-> Thyminose + ATP | cytosol | 2.7.1.15 | rbsK [WP_008761960.1] or FE838_RS03520 [WP_011108486.1] or rbsK [WP_011108490.1] | -